AGORA 1.03 Cetobacterium somerae ATCC BAA-47401: beta-Alanine metabolism
Organism: Cetobacterium somerae ATCC BAA-47401
4 reactions and 5 genes.

1. Aminobutyraldehyde Dehydrogenase, EC 1.2.1.-, 1.2.1.19, 1.2.1.3
   4-Aminobutanal + H2O + NAD+ -> 4-Aminobutanoate + 2 H+ + NADH  (cytosol)
   Genes: g.209858.CDS.1882 or g.209858.CDS.2312

2. 4-Aminobutyraldehyde:nad[c]+ oxidoreductase
   4-Aminobutanal + H2O + NADP+ <-> 4-Aminobutanoate + 2 H+ + NADPH  (cytosol)
   Genes: g.209858.CDS.1882

3. Aspartate 1-Decarboxylase, EC 4.1.1.11, 4.1.1.15
   L-aspartate(1-) + H+ -> beta-alanine + CO2  (cytosol)
   Genes: g.209858.CDS.2536 or (g.209858.CDS.33 or g.209858.CDS.2215)

4. Beta-Aminopropion Aldehyde:NAD+ Oxidoreductase
   beta-Aminopropion aldehyde + H2O + NAD+ -> beta-alanine + 2 H+ + NADH  (cytosol)
   Genes: g.209858.CDS.1882

Genes: g.209858.CDS.1882, g.209858.CDS.2312, g.209858.CDS.2536, g.209858.CDS.33, g.209858.CDS.2215